One subsystem of iJN1463_naringenin_corrected (SBGlab/introduccion_a_FLYCOP), a genome-scale metabolic model of Pseudomonas putida KT2440: 94 reactions and 52 genes.
The model file names no subsystems; reactions are grouped by the subsystem or pathway that their identifiers have in BiGG, VMH, KEGG or MetaCyc, so a group may be only a fragment of its pathway.

reaction | equation | compartment | EC | gene rule | PMID
AMP nucleosidase | AMP + H2O -> Adenine + Alpha-D-Ribose 5-phosphate | cytosol | 3.2.2.4 | PP_4779 | -
Adenine deaminase | Adenine + H+ + H2O -> Hypoxanthine + Ammonium | cytosol | 3.5.4.2 | PP_0591 | -
Hypoxanthine dehydrogenase | H2O + Hypoxanthine + NAD+ -> H+ + NADH + Xanthine | cytosol | 1.17.1.4 | PP_4278 and PP_4279 | -
Xanthine dehydrogenase | H2O + NAD+ + Xanthine -> H+ + NADH + Urate | cytosol | 1.17.1.4 | PP_4278 and PP_4279 | -
Xanthine phosphoribosyltransferase | 5-Phospho-alpha-D-ribose 1-diphosphate + Xanthine -> Diphosphate + Xanthosine 5'-phosphate | cytosol | 2.4.2.22, 2.4.2.8 | PP_0747 or PP_5256 | -
5'-nucleotidase (XMP) | H2O + Xanthosine 5'-phosphate -> Phosphate + Xanthosine | cytosol | 3.1.3.5 | PP_1620 | -
Xanthosine hydrolase | H2O + Xanthosine -> D-Ribose + Xanthine | cytosol | 3.2.2.1 | PP_2460 | -
Hypoxanthine phosphoribosyltransferase (Hypoxanthine) | Hypoxanthine + 5-Phospho-alpha-D-ribose 1-diphosphate -> IMP + Diphosphate | cytosol | 2.4.2.8 | PP_0747 | -
5'-nucleotidase (IMP) | IMP + H2O -> Inosine + Phosphate | cytosol | 3.1.3.5, 3.1.3.99 | PP_1620 | -
Inosine hydrolase | Inosine + H2O -> Hypoxanthine + D-Ribose | cytosol | 3.2.2.1, 3.2.2.2, 3.2.2.8 | PP_2460 | -
Adenine phosphoribosyltransferase | Adenine + 5-Phospho-alpha-D-ribose 1-diphosphate -> AMP + Diphosphate | cytosol | 2.4.2.7, 2.4.2.8 | PP_4266 | -
Ap4A synthetase | 2 ATP + H+ -> P1,P4-Bis(5'-adenosyl) tetraphosphate + Diphosphate | cytosol | 2.7.7 | PP_1496 or PP_3279 | -
Ap4A hydrolase | P1,P4-Bis(5'-adenosyl) tetraphosphate + H2O -> 2 ADP + 2 H+ | cytosol | 3.6.1.41 | PP_0399 | -
Cytosine deaminase | Cytosine + H+ + H2O -> Ammonium + Uracil | cytosol | 3.5.4.1 | PP_3189 | -
Pyrimidine-nucleoside phosphorylase (uracil) | Phosphate + Uridine <-> Alpha-D-Ribose 1-phosphate + Uracil | cytosol | 2.4.2.2, 2.4.2.3 | - | -
Uracil phosphoribosyltransferase | 5-Phospho-alpha-D-ribose 1-diphosphate + Uracil -> Diphosphate + UMP | cytosol | 2.4.2.9 | PP_0746 or PP_4997 | -
5'-nucleotidase (UMP) | H2O + UMP -> Phosphate + Uridine | cytosol | 3.1.3.5 | PP_1620 | -
UMP kinase | ATP + UMP <-> ADP + UDP | cytosol | 2.7.4.14, 2.7.4.22, 2.7.4.4 | PP_1771 or PP_1593 | -
Cytidylate kinase (CMP) | ATP + CMP <-> ADP + CDP | cytosol | 2.7.4.14, 2.7.4.25 | PP_1771 | -
Nucleoside-diphosphate kinase (ATP:CDP) | ATP + CDP <-> ADP + CTP | cytosol | 2.7.4.6 | PP_0849 or PP_1506 | -
Nucleoside-triphosphatase (CTP) | CTP + H2O -> CDP + H+ + Phosphate | cytosol | 3.6.1.15, 3.6.1.5 | PP_4903 | -
Ribonucleoside-diphosphate reductase (CDP) | CDP + Reduced thioredoxin -> DCDP + H2O + Oxidized thioredoxin | cytosol | 1.17.4.1 | (PP_1177 and PP_1179 and PP_5215) or (PP_1177 and PP_1179 and PP_0510) or (PP_1177 and PP_1179 and PP_5069) | -
Cytidylate kinase (dCMP) | ATP + DCMP <-> ADP + DCDP | cytosol | 2.7.4.13, 2.7.4.14, 2.7.4.25 | PP_1771 | -
Nucleoside-diphosphate kinase (ATP:dCDP) | ATP + DCDP <-> ADP + DCTP | cytosol | 2.7.4.6 | PP_0849 or PP_1506 | -
Nucleoside triphosphate pyrophosphorylase (dctp) | DCTP + H2O -> DCMP + H+ + Diphosphate | cytosol | 3.6.1.12, 3.6.1.65, 3.6.1.9 | PP_1657 | -
5'-nucleotidase (dCMP) | DCMP + H2O -> Deoxycytidine + Phosphate | cytosol | 3.1.3.5, 3.1.3.89 | PP_1620 | -
DCTP deaminase | DCTP + H+ + H2O -> DUTP + Ammonium | cytosol | 3.5.4.13 | PP_1100 | -
Nucleoside-diphosphate kinase (ATP:dUDP) | ATP + DUDP <-> ADP + DUTP | cytosol | 2.7.4.6 | PP_0849 or PP_1506 | -
DUTP diphosphatase | DUTP + H2O -> DUMP + H+ + Diphosphate | cytosol | 3.6.1.-, 3.6.1.23, 3.6.1.9 | PP_5286 | -
5'-nucleotidase (dUMP) | DUMP + H2O -> Deoxyuridine + Phosphate | cytosol | 3.1.3.5, 3.1.3.89 | PP_1620 | -
Thymidylate synthase | DUMP + 5,10-Methylenetetrahydrofolate -> DTMP + 7,8-Dihydrofolate | cytosol | 2.1.1.45 | PP_5141 | -
5'-nucleotidase (dTMP) | DTMP + H2O -> Phosphate + Thymidine | cytosol | 3.1.3.35, 3.1.3.5, 3.1.3.89 | PP_1620 | -
DTMP kinase | ATP + DTMP <-> ADP + DTDP | cytosol | 2.7.4.12, 2.7.4.13, 2.7.4.9 | - | -
Nucleoside-diphosphate kinase (ATP:dTDP) | ATP + DTDP <-> ADP + DTTP | cytosol | 2.7.4.6 | PP_0849 or PP_1506 | -
Nucleoside triphosphate pyrophosphorylase (dttp) | DTTP + H2O -> DTMP + H+ + Diphosphate | cytosol | 3.6.1.19, 3.6.1.9 | PP_1657 or PP_0936 | -
Uridylate kinase (dUMP) | ATP + DUMP <-> ADP + DUDP | cytosol | 2.7.4.13, 2.7.4.4, 2.7.4.9 | PP_1593 | -
Nucleoside triphosphate pyrophosphorylase (ctp) | CTP + H2O -> CMP + H+ + Diphosphate | cytosol | 3.6.1.65, 3.6.1.8, 3.6.1.9 | PP_1657 | -
GTP amine hydrolysis (spontaneous) | H+ + GTP + H2O -> Ammonium + XTP | cytosol | - | PP_s0001 | -
Nucleoside triphosphate pyrophosphorylase (xtp) | H2O + XTP -> H+ + Diphosphate + Xanthosine 5'-phosphate | cytosol | 3.6.1.-, 3.6.1.66 | PP_5100 | -
Guanylate cyclase | GTP -> 3',5'-Cyclic GMP + Diphosphate | cytosol | 4.6.1.1, 4.6.1.2 | PP_4405 or PP_0165 or PP_3581 or PP_1494 or PP_0129 or PP_4670 | -
3',5'-cyclic-nucleotide phosphodiesterase | 3',5'-Cyclic GMP + H2O -> H+ + GMP | cytosol | 3.1.4.17, 3.1.4.35 | PP_1761 or PP_1144 or PP_3435 or PP_0914 | -
Guanylate kinase (GMP:ATP) | ATP + GMP <-> ADP + GDP | cytosol | 2.7.4.8 | PP_5296 | -
5'-nucleotidase (GMP) | GMP + H2O -> Guanosine + Phosphate | cytosol | 3.1.3.5 | PP_1620 | -
Guanine deaminase | H+ + Guanine + H2O -> Ammonium + Xanthine | cytosol | 3.5.4.3 | PP_4281 | -
Guanine phosphoribosyltransferase | Guanine + 5-Phospho-alpha-D-ribose 1-diphosphate -> GMP + Diphosphate | cytosol | 2.4.2.22, 2.4.2.7, 2.4.2.8 | PP_0747 | -
Nucleoside-diphosphate kinase (ATP:GDP) | ATP + GDP <-> ADP + GTP | cytosol | 2.7.4.6 | PP_0849 or PP_1506 | -
Nucleoside-diphosphate kinase (ATP:UDP) | ATP + UDP <-> ADP + UTP | cytosol | 2.7.4.6 | PP_0849 or PP_1506 | -
Nucleoside triphosphate pyrophosphorylase (utp) | H2O + UTP -> H+ + Diphosphate + UMP | cytosol | 3.6.1.8, 3.6.1.9 | PP_1657 or PP_0936 | -
Nicotinate-nucleotide adenylyltransferase | ATP + H+ + Nicotinate D-ribonucleotide <-> Deamino-NAD+ + Diphosphate | cytosol | 2.7.7.1, 2.7.7.18 | PP_4810 | -
5'-nucleotidase (XMP) | H2O + Xanthosine 5'-phosphate -> Phosphate + Xanthosine | periplasm | 3.1.3.5 | PP_1414 | -
5'-nucleotidase (IMP) | IMP + H2O -> Inosine + Phosphate | periplasm | 3.1.3.5, 3.1.3.99 | PP_1414 and PP_1414 | -
5'-nucleotidase (dIMP) (periplasm) | DIMP C10H12N4O7P + H2O -> Deoxyinosine + Phosphate | periplasm | - | PP_1414 | -
5'-nucleotidase (dUMP) | DUMP + H2O -> Deoxyuridine + Phosphate | periplasm | 3.1.3.5, 3.1.3.89 | PP_1414 | -
5'-nucleotidase (UMP) | H2O + UMP -> Phosphate + Uridine | periplasm | 3.1.3.5 | PP_1414 | -
5'-nucleotidase (dCMP) | DCMP + H2O -> Deoxycytidine + Phosphate | periplasm | 3.1.3.5, 3.1.3.89 | PP_1414 | -
5'-nucleotidase (CMP) | CMP + H2O -> Cytidine + Phosphate | cytosol | 3.1.3.5, 3.1.3.91 | PP_1620 | -
5'-nucleotidase (CMP) | CMP + H2O -> Cytidine + Phosphate | periplasm | 3.1.3.5, 3.1.3.91 | PP_1414 | -
5'-nucleotidase (dTMP) | DTMP + H2O -> Phosphate + Thymidine | periplasm | 3.1.3.35, 3.1.3.5, 3.1.3.89 | PP_1414 | -
5'-nucleotidase (dAMP) | DAMP + H2O -> Deoxyadenosine + Phosphate | periplasm | 3.1.3.5, 3.1.3.89 | PP_1414 | -
5'-nucleotidase (AMP) | AMP + H2O -> Adenosine + Phosphate | cytosol | 3.1.3.5 | PP_1620 | -
Adenosine deaminase | Adenosine + H+ + H2O -> Inosine + Ammonium | cytosol | 3.5.4.4 | PP_0591 | -
Adenosine kinase | Adenosine + ATP -> ADP + AMP + H+ | cytosol | 2.7.1.20, 2.7.1.74 | PP_1506 | -
5'-nucleotidase (AMP) | AMP + H2O -> Adenosine + Phosphate | periplasm | 3.1.3.5 | PP_1414 | -
5'-nucleotidase (dGMP) | DGMP + H2O -> Deoxyguanosine + Phosphate | periplasm | 3.1.3.5, 3.1.3.89 | PP_1414 | -
5'-nucleotidase (GMP) | GMP + H2O -> Guanosine + Phosphate | periplasm | 3.1.3.5 | PP_1414 | -
Nucleoside-triphosphatase (GTP) | GTP + H2O -> GDP + H+ + Phosphate | cytosol | 3.6.1.15, 3.6.1.5, 3.6.5.1 | PP_4903 or PP_4639 or PP_4893 | -
Nucleoside triphosphate pyrophosphorylase (gtp) | GTP + H2O -> H+ + GMP + Diphosphate | cytosol | 3.6.1.-, 3.6.1.8, 3.6.1.9 | PP_1657 | -
Nucleoside triphosphate pyrophosphorylase (atp) | ATP + H2O -> AMP + H+ + Diphosphate | cytosol | 3.6.1.8, 3.6.1.9 | PP_1657 | -
Nucleoside triphosphate tripolyhydrolase | GTP + H2O -> Guanosine + Inorganic triphosphate | cytosol | - | PP_2102 | -
Ribonucleoside-diphosphate reductase (ADP) | ADP + Reduced thioredoxin -> DADP + H2O + Oxidized thioredoxin | cytosol | 1.17.4.1 | (PP_1177 and PP_1179 and PP_5215) or (PP_1177 and PP_1179 and PP_0510) or (PP_1177 and PP_1179 and PP_5069) | -
Nucleoside-diphosphate kinase (ATP:dADP) | ATP + DADP <-> ADP + DATP | cytosol | 2.7.4.6 | PP_0849 or PP_1506 | -
Nucleoside triphosphate pyrophosphorylase (datp) | DATP + H2O -> DAMP + H+ + Diphosphate | cytosol | 3.6.1.19, 3.6.1.9 | PP_1657 | -
5'-nucleotidase (dAMP) | DAMP + H2O -> Deoxyadenosine + Phosphate | cytosol | 3.1.3.5, 3.1.3.89 | PP_1620 | -
Deoxyadenosine deaminase | Deoxyadenosine + H+ + H2O -> Deoxyinosine + Ammonium | cytosol | 3.5.4.4 | PP_0591 | -
Deoxyadenylate kinase | ATP + DAMP <-> ADP + DADP | cytosol | 2.7.4.11, 2.7.4.13, 2.7.4.3 | PP_1506 | -
DATP amine hydrolysis (spontaneous) | DATP + H+ + H2O -> DITP(4-) + Ammonium | cytosol | - | PP_s0001 | -
Nucleoside triphosphate pyrophosphorylase (ditp) | DITP(4-) + H2O -> DIMP C10H12N4O7P + H+ + Diphosphate | cytosol | 3.6.1.-, 3.6.1.66 | PP_5100 | -
5'-nucleotidase (dIMP) | DIMP C10H12N4O7P + H2O -> Deoxyinosine + Phosphate | cytosol | - | PP_1620 | -
Ribonucleoside-diphosphate reductase (GDP) | GDP + Reduced thioredoxin -> DGDP + H2O + Oxidized thioredoxin | cytosol | 1.17.4.1 | (PP_1177 and PP_1179 and PP_5215) or (PP_1177 and PP_1179 and PP_0510) or (PP_1177 and PP_1179 and PP_5069) | -
Nucleoside-diphosphate kinase (ATP:dGDP) | ATP + DGDP <-> ADP + DGTP | cytosol | 2.7.4.6 | PP_0849 or PP_1506 | -
Nucleoside triphosphate pyrophosphorylase (dgtp) | DGTP + H2O -> DGMP + H+ + Diphosphate | cytosol | 3.6.1.-, 3.6.1.19, 3.6.1.9 | PP_1657 | -
5'-nucleotidase (dGMP) | DGMP + H2O -> Deoxyguanosine + Phosphate | cytosol | 3.1.3.5, 3.1.3.89 | PP_1620 | -
Deoxyguanylate kinase (dGMP:ATP) | ATP + DGMP <-> ADP + DGDP | cytosol | 2.7.4.12, 2.7.4.13, 2.7.4.8 | PP_5296 | -
Nucleoside triphosphate tripolyhydrolase | DGTP + H2O -> Deoxyguanosine + Inorganic triphosphate | cytosol | 3.1.5.1 | PP_2102 | -
Ribonucleoside-diphosphate reductase (UDP) | UDP + Reduced thioredoxin -> DUDP + H2O + Oxidized thioredoxin | cytosol | 1.17.4.1 | (PP_1177 and PP_1179 and PP_5215) or (PP_1177 and PP_1179 and PP_0510) or (PP_1177 and PP_1179 and PP_5069) | -
Adenylate kinase | ATP + AMP <-> 2 ADP | cytosol | 2.7.4.3 | PP_1506 | -
Adentylate kinase (GTP) | AMP + GTP <-> ADP + GDP | cytosol | 2.7.4.10, 2.7.4.4 | PP_1506 | -
Adenylate cyclase | ATP -> CAMP + Diphosphate | cytosol | 4.6.1.1 | PP_5222 | -
3',5'-cyclic-nucleotide phosphodiesterase | CAMP + H2O -> AMP + H+ | cytosol | 3.1.4.17, 3.1.4.53 | - | -
ADPribose diphosphatase | ADPribose + H2O -> AMP + 2 H+ + Alpha-D-Ribose 5-phosphate | cytosol | 3.6.1.13 | PP_4919 or PP_0260 | -
ATP amine hydrolysis (spontaneous) | ATP + H+ + H2O -> ITP + Ammonium | cytosol | 3.5.4.17, 3.5.4.18 | PP_s0001 | -
Nucleoside-triphosphatase (ITP) | ITP + H2O -> H+ + IDP + Phosphate | cytosol | 3.6.1, 3.6.1.5 | PP_4903 | -
Adentylate kinase (ITP) | AMP + ITP <-> ADP + IDP | cytosol | - | PP_1506 | -
Nucleoside triphosphate pyrophosphorylase (itp) | ITP + H2O -> H+ + IMP + Diphosphate | cytosol | 3.6.1.-, 3.6.1.8, 3.6.1.9 | PP_5100 | -

Genes: PP_4779, PP_0399, PP_1496, PP_3279, PP_3189, PP_1771, PP_5296, PP_s0001, PP_4405, PP_0165, PP_3581, PP_1494, PP_0129, PP_4670, PP_4281, PP_0747, PP_4278, PP_4279, PP_2460, PP_0849, PP_1506, PP_4810, PP_1620, PP_1414, PP_4903, PP_4639, PP_4893, PP_1657, PP_5100, PP_0936, PP_2102, PP_1761, PP_1144, PP_3435, PP_0914, PP_1177, PP_1179, PP_5215, PP_0510, PP_5069, PP_5141, PP_1593, PP_0746, PP_4997, PP_5256, PP_0591, PP_5222, PP_4919, PP_0260, PP_4266, PP_1100, PP_5286

Subsystem: Nucleotide Salvage Pathway